Pathway: Biosynthesis of amino acids - Weissella coleopterorum
KEGG pathway wco01230
Organism: Weissella coleopterorum (Prokaryotes > Bacteria > Bacilli > Weissella)
Projected from a reference pathway through KEGG orthologs, so not all of it need apply to this organism.
Class: Pathway map

Glycolysis, core module involving three-carbon compounds (module M00002, complete in this genome):
1) Glycerone phosphate <=> D-Glyceraldehyde 3-phosphate. D-Glyceraldehyde 3-phosphate <=> Glycerone phosphate (R01015, EC 5.3.1.1). Catalysed by triosephosphate isomerase (TIM): G7084_06735.
2) D-Glyceraldehyde 3-phosphate <=> 3-Phospho-D-glyceroyl phosphate. D-Glyceraldehyde 3-phosphate + Orthophosphate + NAD+ <=> 3-Phospho-D-glyceroyl phosphate + NADH + H+ (R01061, EC 1.2.1.12). Catalysed by glyceraldehyde 3-phosphate dehydrogenase (phosphorylating): gap (G7084_06695).
3) 3-Phospho-D-glyceroyl phosphate <=> 3-Phospho-D-glycerate. ATP + 3-Phospho-D-glycerate <=> ADP + 3-Phospho-D-glyceroyl phosphate (R01512, EC 2.7.2.3). Catalysed by phosphoglycerate kinase: G7084_06690.
4) 3-Phospho-D-glycerate <=> 2-Phospho-D-glycerate. 2-Phospho-D-glycerate <=> 3-Phospho-D-glycerate (R01518, EC 5.4.2.11). Catalysed by 2,3-bisphosphoglycerate-dependent phosphoglycerate mutase: gpmA (G7084_02410).
5) 2-Phospho-D-glycerate <=> Phosphoenolpyruvate. 2-Phospho-D-glycerate <=> Phosphoenolpyruvate + H2O (R00658, EC 4.2.1.11). Catalysed by enolase 1/2/3: eno (G7084_06730).
6) Phosphoenolpyruvate => Pyruvate. ATP + Pyruvate <=> ADP + Phosphoenolpyruvate (R00200, EC 2.7.1.40). Catalysed by pyruvate kinase: pyk (G7084_03060).

Pentose phosphate pathway, non-oxidative phase, fructose-6P => ribose-5P (module M00007, partly present):
1) D-Fructose 6-phosphate + D-Glyceraldehyde 3-phosphate <=> D-Erythrose 4-phosphate + D-Xylulose 5-phosphate (R01067, EC 2.2.1.1). Catalysed by transketolase: tkt (G7084_07635).
2) D-Erythrose 4-phosphate + D-Fructose 6-phosphate <=> Sedoheptulose 7-phosphate + D-Glyceraldehyde 3-phosphate. Reaction R08575. No gene is listed for this step.
3) Sedoheptulose 7-phosphate + D-Glyceraldehyde 3-phosphate <=> D-Ribose 5-phosphate + D-Xylulose 5-phosphate (R01641, EC 2.2.1.1). Catalysed by transketolase: tkt.
4) D-Xylulose 5-phosphate <=> D-Ribulose 5-phosphate. D-Ribulose 5-phosphate <=> D-Xylulose 5-phosphate (R01529, EC 5.1.3.1). Catalysed by ribulose-phosphate 3-epimerase: G7084_04560.
5) D-Ribulose 5-phosphate <=> D-Ribose 5-phosphate. D-Ribose 5-phosphate <=> D-Ribulose 5-phosphate (R01056, EC 5.3.1.6). Catalysed by ribose 5-phosphate isomerase A: rpiA (G7084_00315).

Further reactions:
  N-Acetyl-L-2-amino-6-oxopimelate => N6-Acetyl-LL-2,6-diaminoheptanedioate. N6-Acetyl-LL-2,6-diaminoheptanedioate + 2-Oxoglutarate <=> N-Acetyl-L-2-amino-6-oxopimelate + L-Glutamate (R04467, EC 2.6.1.-). Catalysed by aminotransferase: G7084_06605.
  N-Succinyl-LL-2,6-diaminoheptanedioate => LL-2,6-Diaminoheptanedioate. N-Succinyl-LL-2,6-diaminoheptanedioate + H2O <=> Succinate + LL-2,6-Diaminoheptanedioate (R02734, EC 3.5.1.18). Catalysed by succinyl-diaminopimelate desuccinylase: G7084_00970, G7084_04995.
  S-Adenosyl-L-homocysteine => S-Ribosyl-L-homocysteine. S-Adenosyl-L-homocysteine + H2O <=> S-Ribosyl-L-homocysteine + Adenine (R00194, EC 3.2.2.9). Catalysed by adenosylhomocysteine nucleosidase: G7084_06310.
  Carbamoyl phosphate + L-Ornithine => L-Citrulline. Carbamoyl phosphate + L-Ornithine <=> Orthophosphate + L-Citrulline (R01398, EC 2.1.3.3). Catalysed by ornithine carbamoyltransferase: argF (G7084_00665).
  D-Fructose 1,6-bisphosphate <=> D-Glyceraldehyde 3-phosphate. D-Fructose 1,6-bisphosphate <=> Glycerone phosphate + D-Glyceraldehyde 3-phosphate (R01068, EC 4.1.2.13). Catalysed by fructose-bisphosphate aldolase, class II: fba (G7084_04955).
  (S)-1-Pyrroline-5-carboxylate => L-Proline. L-Proline + NADP+ <=> (S)-1-Pyrroline-5-carboxylate + NADPH + H+ (R01251, EC 1.5.1.2). Catalysed by pyrroline-5-carboxylate reductase: G7084_02510.
  3-Phospho-D-glycerate <=> 3-Phosphonooxypyruvate. 3-Phospho-D-glycerate + NAD+ <=> 3-Phosphonooxypyruvate + NADH + H+ (R01513, EC 1.1.1.95). Catalysed by D-3-phosphoglycerate dehydrogenase / 2-oxoglutarate reductase: G7084_02560.
  D-Ribose 5-phosphate => 5-Phospho-alpha-D-ribose 1-diphosphate. ATP + D-Ribose 5-phosphate <=> AMP + 5-Phospho-alpha-D-ribose 1-diphosphate (R01049, EC 2.7.6.1). Catalysed by ribose-phosphate pyrophosphokinase: G7084_02265, G7084_06525.
  L-Glutamate => L-Glutamine. ATP + L-Glutamate + Ammonia <=> ADP + Orthophosphate + L-Glutamine (R00253, EC 6.3.1.2). Catalysed by glutamine synthetase: glnA (G7084_07300).
  Glycine <=> L-Serine. 5,10-Methylenetetrahydrofolate + Glycine + H2O <=> Tetrahydrofolate + L-Serine (R00945, EC 2.1.2.1). Catalysed by glycine hydroxymethyltransferase: G7084_01965.
  (S)-1-Pyrroline-5-carboxylate => L-Proline. L-Proline + NAD+ <=> (S)-1-Pyrroline-5-carboxylate + NADH + H+ (R01248, EC 1.5.1.2). Catalysed by pyrroline-5-carboxylate reductase: G7084_02510.

Modules complete in this genome:
  Glycolysis, core module involving three-carbon compounds (M00002)
  PRPP biosynthesis, ribose-5P => PRPP (M00005)
